# Sulfur metabolism - Cellvibrio sp. KY-GH-1
KEGG pathway ceg00920
Organism: Cellvibrio sp. KY-GH-1 (Prokaryotes > Bacteria > other Gammaproteobacteria > Cellvibrio)
The steps and any description are KEGG's general ones. This genome's genes are matched to them by orthology.
Class: Metabolism > Energy metabolism

Assimilatory sulfate reduction, sulfate => H2S (module M00176, complete in this genome):
Step 1: Sulfate <=> Adenylyl sulfate. ATP + Sulfate <=> Diphosphate + Adenylyl sulfate (R00529, EC 2.7.7.4). Catalysed by bifunctional enzyme CysN/CysC: cysC (D0C16_15825); sulfate adenylyltransferase subunit 1: cysN (D0C16_03225); sulfate adenylyltransferase subunit 2: cysD (D0C16_03220).
Step 2: Adenylyl sulfate => 3'-Phosphoadenylyl sulfate. ATP + Adenylyl sulfate <=> ADP + 3'-Phosphoadenylyl sulfate (R00509, EC 2.7.1.25). Catalysed by bifunctional enzyme CysN/CysC: cysC.
Step 3: 3'-Phosphoadenylyl sulfate => Sulfite. Thioredoxin + 3'-Phosphoadenylyl sulfate <=> Thioredoxin disulfide + Sulfite + Adenosine 3',5'-bisphosphate (R02021, EC 1.8.4.8). Catalysed by phosphoadenosine phosphosulfate reductase: D0C16_03880.
Step 4: Sulfite <=> Hydrogen sulfide. Hydrogen sulfide + 3 NADP+ + 3 H2O <=> Sulfite + 3 NADPH + 3 H+ (R00858, EC 1.8.1.2). Catalysed by sulfite reductase (NADPH) flavoprotein alpha-component: D0C16_07315, D0C16_21590; sulfite reductase (NADPH) hemoprotein beta-component: D0C16_23930.

Cysteine biosynthesis, serine => cysteine (module M00021, complete in this genome):
Step 1: L-Serine => O-Acetyl-L-serine. L-Serine + Acetyl-CoA <=> O-Acetyl-L-serine + CoA (R00586, EC 2.3.1.30). Catalysed by serine O-acetyltransferase: D0C16_00655, D0C16_14235, D0C16_14585.
Step 2: O-Acetyl-L-serine + Hydrogen sulfide => L-Cysteine. O-Acetyl-L-serine + Hydrogen sulfide <=> L-Cysteine + Acetate (R00897, EC 2.5.1.47). Catalysed by cysteine synthase: cysK (D0C16_09670).

Further reactions:
- 3-(Methylthio)propanoyl-CoA => 3-(Methylthio)acryloyl-CoA. 3-(Methylthio)propanoyl-CoA + Acceptor <=> 3-(Methylthio)acryloyl-CoA + Reduced acceptor (R11130, EC 1.3.99.41). Catalysed by 3-(methylsulfanyl)propanoyl-CoA dehydrogenase: D0C16_00205.
- 3'-Phosphoadenylyl sulfate => Adenylyl sulfate. 3'-Phosphoadenylyl sulfate + H2O <=> Adenylyl sulfate + Orthophosphate (R00508, EC 3.1.3.7). Catalysed by 3'(2'), 5'-bisphosphate nucleotidase: cysQ (D0C16_14975).
- O-Succinyl-L-homoserine + Hydrogen sulfide => Succinate + L-Homocysteine. O-Succinyl-L-homoserine + Hydrogen sulfide <=> L-Homocysteine + Succinate (R01288, EC 2.5.1.-). Catalysed by O-succinylhomoserine sulfhydrylase: D0C16_06020.
- Hydrogen sulfide => Polysulfide. n Hydrogen sulfide + n Quinone <=> Polysulfide + n Hydroquinone (R10152, EC 1.8.5.4). Catalysed by sulfide:quinone oxidoreductase: D0C16_04410.
- S-Sulfanylglutathione => Sulfite. S-Sulfanylglutathione + Oxygen + H2O <=> Glutathione + Sulfite (R08678, EC 1.13.11.18). Catalysed by sulfur dioxygenase: D0C16_08895.
- Thiosulfate => Sulfite. Thiosulfate + Cyanide ion <=> Sulfite + Thiocyanate (R01931, EC 2.8.1.1). Catalysed by thiosulfate/3-mercaptopyruvate sulfurtransferase: D0C16_02855, D0C16_20240.
- L-Homoserine => O-Succinyl-L-homoserine. Succinyl-CoA + L-Homoserine <=> CoA + O-Succinyl-L-homoserine (R01777, EC 2.3.1.46). Catalysed by homoserine O-acetyltransferase/O-succinyltransferase: D0C16_16315.

Other genes on the map:
- D0C16_00440: sulfate ABC transporter substrate-binding protein [K23163]
- D0C16_00465: sulfate ABC transporter substrate-binding protein [K23163]
- cysT (D0C16_00435): sulfate ABC transporter permease subunit CysT [K02046]
- cysW (D0C16_00430): sulfate ABC transporter permease subunit CysW [K02047]
- D0C16_00425: sulfate ABC transporter ATP-binding protein [K02045; EC 7.3.2.3]

Modules complete in this genome:
- Cysteine biosynthesis, serine => cysteine (M00021)
- Assimilatory sulfate reduction, sulfate => H2S (M00176)
